AGORA2 Escherichia coli DEC12C: Miscellaneous
Organism: Escherichia coli DEC12C
16 reactions and 28 genes.

- ADP + beta-L-Aldose 1-phosphate ⇌ ADP-aldose + phosphate in the cytosol. ADP:alpha-D-aldose-1-phosphate adenylyltransferase, encoded by WP_001090383.1.
- Amide + H2O ⇌ R total + Ammonium in the cytosol. Amide hydrolase, encoded by BC87_RS02110 or WP_001298964.1.
- 2,3-bisphosphonato-D-glycerate(5-) + ATP + H+ ⇌ ADP + Cyclic 2,3-bisphospho-D-glycerate + phosphate in the cytosol. cyclic 2,3-diphosphoglycerate synthase, encoded by BC87_RS08415 or WP_001219242.1.
- L-arginine + Glyceraldehyde 3-phosphate ⇌ H+ + L-N2-(2-Carboxyethyl)arginine + phosphate in the cytosol. D-Glyceraldehyde 3-phosphate phosphatase, encoded by BC87_RS06035 or WP_000357259.1.
- CO2 + H2O ⇌ H+ + Bicarbonate in the cytosol. Carboxylic Acid Dissociation (EC 4.2.1.1), encoded by BC87_RS22495 or BC87_RS21365 or WP_000651599.1 or WP_000658656.1.
- Peptidylproline-(Omega=0) ⇌ Peptidylproline-(Omega=180) in the cytosol. Peptidylproline Cis-Trans-Isomerase (EC 5.2.1.8), encoded by WP_000969363.1 or WP_000861334.1.
- N-Substituted-Aminoacyl-tRNA + H2O → N-Substituted-Amino-Acid + tRNA in the cytosol. Aminoacyl-tRNA Aminoacylhydrolase (EC 3.1.1.29), encoded by BC87_RS02820.
- Peptide-2-[3-Carboxy-3-(Methylammonio)Propyl]-L-Histidine + S-Adenosyl-L-homocysteine + H+ ⇌ Peptide-2-(3-Carboxy-3-Aminopropyl)-L-Histidine + S-Adenosyl-L-methionine in the cytosol. S-Adenosyl-L-Methionine:2- (3-Carboxy-3-Aminopropyl)-L-Histidine Methyltransferase (EC 2.1.1.98), encoded by WP_000068701.1.
- 2-Hydroxymethylnaphthalene + NAD+ ⇌ 2-Naphthaldehyde + H+ + NADH in the cytosol. alcohol:NAD+ oxidoreductase, encoded by BC87_RS00530 or WP_000855625.1 or BC87_RS15575 or BC87_RS21430 or BC87_RS04035 or BC87_RS16705.
- 1-Hydroxymethylnaphthalene + NAD+ ⇌ 1-Naphthaldehyde + H+ + NADH in the cytosol. alcohol:NAD+ oxidoreductase, encoded by BC87_RS16705 or BC87_RS04035 or BC87_RS21430 or WP_000855625.1 or BC87_RS00530 or BC87_RS15575.
- H2O + Phosphate monoester ⇌ H+ + alcohol + phosphate in the cytosol. Orthophosphoric-monoester phosphohydrolase (alkaline optimum), encoded by WP_000114236.1.
- NAD+ + Peptide diphthamide ⇌ H+ + Nicotinamide + Peptide N-(ADP-D-ribosyl)diphthamide in the cytosol. NAD+:peptide-diphthamide N-(ADP-D-ribosyl)transferase, encoded by BC87_RS00135 or WP_000477808.1.
- Primary alcohol + NAD+ ⇌ Aldehyde + H+ + NADH in the cytosol. primary_alcohol:NAD+ oxidoreductase, encoded by BC87_RS16705 or BC87_RS00530 or WP_000855625.1 or BC87_RS15575 or BC87_RS04035 or BC87_RS21430.
- [Acetyl-CoA carboxylase] phosphate + H2O ⇌ [Acetyl-CoA carboxylase] + H+ + phosphate in the cytosol. [Acetyl-CoA carboxylase] phosphate phosphohydrolase, encoded by WP_000482896.1 or WP_000057871.1.
- Hydrogen peroxide + methanol → formaldehyde + 2 H2O in the cytosol. Peroxidase (Multiple Substrates) (EC 1.11.1.21, 1.11.1.6, 1.11.1.7), encoded by (BC87_RS14300 or BC87_RS02180) or BC87_RS02180.
- Secondary alcohol + NAD+ ⇌ H+ + Ketone + NADH in the cytosol. Secondary_alcohol:NAD+ oxidoreductase, encoded by BC87_RS16705 or BC87_RS00530 or WP_000855625.1 or BC87_RS15575 or BC87_RS21430 or BC87_RS04035.

Genes: WP_001090383.1, BC87_RS02110, WP_001298964.1, BC87_RS08415, WP_001219242.1, BC87_RS06035, WP_000357259.1, BC87_RS22495, BC87_RS21365, WP_000651599.1, WP_000658656.1, WP_000969363.1, WP_000861334.1, BC87_RS02820, WP_000068701.1, BC87_RS00530, WP_000855625.1, BC87_RS15575, BC87_RS21430, BC87_RS04035, BC87_RS16705, WP_000114236.1, BC87_RS00135, WP_000477808.1, WP_000482896.1, WP_000057871.1, BC87_RS14300, BC87_RS02180